Sulfur cycle - Podarcis muralis (common wall lizard)
KEGG pathway pmua01320
Organism: Podarcis muralis (common wall lizard) (Eukaryotes > Animals > Reptiles > Squamata)
Projected from a reference pathway through KEGG orthologs, so not all of it need apply to this organism.
Class: Pathway map

Reactions:
* Sulfate => Adenylyl sulfate. ATP + Sulfate <=> Diphosphate + Adenylyl sulfate (R00529, EC 2.7.7.4). Catalysed by 3'-phosphoadenosine 5'-phosphosulfate synthase: PAPSS2 (114597277), PAPSS1 (114603891).
* Adenylyl sulfate => 3'-Phosphoadenylyl sulfate. ATP + Adenylyl sulfate <=> ADP + 3'-Phosphoadenylyl sulfate (R00509, EC 2.7.1.25). Catalysed by 3'-phosphoadenosine 5'-phosphosulfate synthase: PAPSS2, PAPSS1.
